One subsystem of 93061.132 (emmamglass/PATHGENN), a genome-scale metabolic model of Staphylococcus aureus subsp. aureus NCTC 8325: 70 reactions and 55 genes.
The model file names no subsystems; reactions are grouped by the subsystem or pathway that their identifiers have in BiGG, VMH, KEGG or MetaCyc, so a group may be only a fragment of its pathway.
Gene identifiers with a prefix, such as suf:SARLGA251_01190, appear to be sequence matches in KEGG and can belong to other species.

- 2',3'-Cyclic UMP + H2O <=> 3'-UMP + H+ in the cytosol. 2',3'-Cyclic UMP 3'-nucleotidohydrolase (EC 3.1.4.16), encoded by suf:SARLGA251_01190 or smus:C7J88_06165 or skl:C7J89_10895.
- H2O + 3'-UMP => Uridine + Phosphate in the cytosol. 3'-nucleotidase (3'-UMP) (EC 3.1.3.6), encoded by suf:SARLGA251_01190 or smus:C7J88_06165 or skl:C7J89_10895.
- Phosphate + Uridine <=> Uracil + Ribose 1-phosphate in the cytosol. Uridine:Phosphate Alpha-D-Ribosyltransferase (EC 2.4.2.2, 2.4.2.3), encoded by sac:SACOL2128.
- Uracil + ribose-5-phosphate <=> Pseudouridine 5'-phosphate + H2O in the cytosol. 5-ribosyluracil 5-phosphate synthetase (EC 3.2.-.-, 4.2.1.70), encoded by sac:SACOL0309.
- Pseudouridine + ATP <=> ADP + H+ + Pseudouridine 5'-phosphate in the cytosol. ATP:pseudouridine 5'-phosphotransferase (EC 2.7.1.83), encoded by sam:MW0288.
- Phosphate + Deoxyuridine <=> Uracil + deoxyribose-1-phosphate in the cytosol. deoxyuridine:orthophosphate 2-deoxy-D-ribosyltransferase (EC 2.4.2.1, 2.4.2.23, 2.4.2.3), encoded by sac:SACOL2128 or sau:SA1940 or sau:SA0131.
- Uracil + PRPP => PPi + H+ + UMP in the cytosol. UMP diphosphorylase (EC 2.4.2.9), encoded by sau:SA1041 or sau:SA1914.
- H2O + UMP => Phosphate + Uridine in the cytosol. Rxnqt-4150 (EC 3.1.3.5), encoded by chry:CEY12_02505 or smus:C7J88_06165 or sdp:NCTC12225_02140.
- ITP + Uridine <=> IDP + H+ + UMP in the cytosol. ITP:uridine 5'-phosphotransferase (EC 2.7.1.48), encoded by brr:C1N80_08300 or sau:SA1439.
- ITP + Cytidine <=> CMP + H+ + IDP in the cytosol. ITP:cytidine 5'-phosphotransferase (EC 2.7.1.48), encoded by brr:C1N80_08300 or sau:SA1439.
- Uridine + dUTP <=> H+ + UMP + dUDP in the cytosol. dUTP:uridine 5'-phosphotransferase (EC 2.7.1.48), encoded by brr:C1N80_08300 or sau:SA1439.
- dGTP + Uridine <=> H+ + UMP + dGDP in the cytosol. dGTP:uridine 5'-phosphotransferase (EC 2.7.1.48), encoded by brr:C1N80_08300 or sau:SA1439.
- GTP + Uridine <=> GDP + H+ + UMP in the cytosol. GTP:uridine 5'-phosphotransferase (EC 2.7.1.48), encoded by brr:C1N80_08300 or sau:SA1439.
- UTP + Uridine <=> UDP + H+ + UMP in the cytosol. UTP:uridine 5'-phosphotransferase (EC 2.7.1.48), encoded by brr:C1N80_08300 or sau:SA1439.
- Uridine + dCTP <=> H+ + UMP + dCDP in the cytosol. dCTP:uridine 5'-phosphotransferase (EC 2.7.1.48), encoded by brr:C1N80_08300 or sau:SA1439.
- Uridine + TTP <=> H+ + UMP + dTDP in the cytosol. dTTP:uridine 5'-phosphotransferase (EC 2.7.1.48), encoded by brr:C1N80_08300 or sau:SA1439.
- ATP + Uridine <=> ADP + H+ + UMP in the cytosol. ATP:uridine 5'-phosphotransferase (EC 2.7.1.48), encoded by brr:C1N80_08300 or sau:SA1439.
- dATP + Uridine <=> H+ + UMP + dADP in the cytosol. dATP:uridine 5'-phosphotransferase (EC 2.7.1.48), encoded by brr:C1N80_08300 or sau:SA1439.
- ATP + H+ + UMP <=> ADP + UDP in the cytosol. Ump Kinase (EC 2.7.4.14, 2.7.4.22, 2.7.4.4), encoded by sau:SA1309 or sau:SA1101.
- dATP + Cytidine <=> CMP + H+ + dADP in the cytosol. dATP:cytidine 5'-phosphotransferase (EC 2.7.1.48), encoded by brr:C1N80_08300 or sau:SA1439.
- dTMP + ATP + H+ <=> dTDP + ADP in the cytosol. Thymidylate Kinase (EC 2.7.4.12, 2.7.4.13, 2.7.4.9), encoded by sau:SA0440.
- TTP + Cytidine <=> CMP + H+ + dTDP in the cytosol. dTTP:cytidine 5'-phosphotransferase (EC 2.7.1.48), encoded by brr:C1N80_08300 or sau:SA1439.
- ATP + dTDP <=> ADP + TTP in the cytosol. Dtdp Phosphotransferase (EC 2.7.4.6), encoded by sau:SA1301.
- CDP + trdrd <=> dCDP + H2O + trdox in the cytosol. 2'-Deoxycytidine diphosphate:oxidized-thioredoxin 2'-oxidoreductase (EC 1.17.4.1), encoded by sam:MW0693 or sau:SA0687 or pzi:CWO85_01355.
- dCTP + Cytidine <=> CMP + H+ + dCDP in the cytosol. dCTP:cytidine 5'-phosphotransferase (EC 2.7.1.48), encoded by brr:C1N80_08300 or sau:SA1439.
- ATP + H+ + dCMP <=> ADP + dCDP in the cytosol. Cytidylate Kinase (EC 2.7.4.14, 2.7.4.25), encoded by sau:SA1309.
- ATP + dCDP <=> ADP + dCTP in the cytosol. Dcdp Phosphotransferase (EC 2.7.4.6), encoded by sau:SA1301.
- trdox + NADPH + H+ <=> trdrd + NADP in the cytosol. Thioredoxin Reductase (Nadph) (EC 1.6.4.5, 1.8.1.9), encoded by fpf:DCC35_03125 or sam:MW1368 or sphz:E3D81_00260 or tnr:Thena_0898 or msal:DSM43276_02439 or elm:ELI_0642 or kyr:CVV65_01460 or sau:SA0719 or myn:MyAD_13165 or oca:OCAR_5358.
- UDP + trdrd <=> H2O + dUDP + trdox in the cytosol. 2'-Deoxyuridine 5'-diphosphate:oxidized-thioredoxin (EC 1.17.4.1), encoded by sam:MW0693 or sau:SA0687 or pzi:CWO85_01355.
- dUMP + ATP + H+ <=> dUDP + ADP in the cytosol. ATP:dUMP phosphotransferase (EC 2.7.4.4, 2.7.4.9), encoded by sau:SA0440.
- dUTP + Cytidine <=> CMP + H+ + dUDP in the cytosol. dUTP:cytidine 5'-phosphotransferase (EC 2.7.1.48), encoded by brr:C1N80_08300 or sau:SA1439.
- ATP + dUDP <=> ADP + dUTP in the cytosol. Dudp Phosphotransferase (EC 2.7.4.6), encoded by sau:SA1301.
- dUTP + H2O => PPi + 2 H+ + dUMP in the cytosol. Dutp Pyrophosphatase (EC 3.6.1.19, 3.6.1.23), encoded by sam:MW1034 or sala:ESZ53_13140 or sac:SACOL0357 or sao:SAOUHSC_02057.
- 5-10-Methylenetetrahydrofolate + dUMP => Dihydrofolate + dTMP in the cytosol. 5,10-Methylenetetrahydrofolate:dUMP C-methyltransferase (EC 2.1.1.45), encoded by sar:SAR1440.
- Thymidine + ATP <=> dTMP + ADP + H+ in the cytosol. ATP:thymidine 5'-phosphotransferase (EC 2.7.1.21), encoded by sam:MW2043.
- H2O + dTMP => Phosphate + Thymidine in the cytosol. 5'-nucleotidase (dTMP) (EC 3.1.3.35, 3.1.3.5), encoded by chry:CEY12_02505 or msq:BKP64_14525 or smus:C7J88_06165 or sdp:NCTC12225_02140.
- Phosphate + Thymidine <=> deoxyribose-1-phosphate + Thymine in the cytosol. Thymidine:Phosphate Deoxy-Alpha-D-Ribosyltransferase (EC 2.4.2.2, 2.4.2.4), encoded by sac:SACOL2128.
- 5-Methylcytosine + H2O + H+ <=> Thymine + NH3 in the cytosol. 5-Methylcytosine aminohydrolase (EC 3.5.4.1), encoded by sfa:Sfla_2548.
- Deoxyuridine + ATP <=> ADP + H+ + dUMP in the cytosol. ATP:deoxyuridine 5'-phosphotransferase (EC 2.7.1.21), encoded by sam:MW2043.
- H2O + dUMP => Phosphate + Deoxyuridine in the cytosol. 5'-Nucleotidase (Dump) (EC 3.1.3.5), encoded by chry:CEY12_02505 or msq:BKP64_14525 or smus:C7J88_06165 or sdp:NCTC12225_02140.
- H2O + H+ + Deoxycytidine <=> NH3 + Deoxyuridine in the cytosol. Deoxycytidine aminohydrolase (EC 3.5.4.14, 3.5.4.5), encoded by sau:SA1397.
- H2O + H+ + dCMP <=> NH3 + dUMP in the cytosol. Dcmp Aminohydrolase (EC 3.5.4.12), encoded by sau:SA1417.
- dGTP + Cytidine <=> CMP + H+ + dGDP in the cytosol. dGTP:cytidine 5'-phosphotransferase (EC 2.7.1.48), encoded by brr:C1N80_08300 or sau:SA1439.
- H2O + H+ + Cytidine <=> NH3 + Uridine in the cytosol. Cytidine Deaminase (EC 3.5.4.5), encoded by sau:SA1397.
- Cytosine + Ribose 1-phosphate => Phosphate + Cytidine in the cytosol. Cytidine:orthophosphate alpha-D-ribosyltransferase (EC 2.4.2.2), encoded by sac:SACOL2128.
- UTP + Cytidine <=> UDP + CMP + H+ in the cytosol. UTP:cytidine 5'-phosphotransferase (EC 2.7.1.48), encoded by brr:C1N80_08300 or sau:SA1439.
- ATP + Cytidine <=> ADP + CMP + H+ in the cytosol. ATP:cytidine 5'-phosphotransferase (EC 2.7.1.-, 2.7.1.213, 2.7.1.48), encoded by brr:C1N80_08300 or sau:SA1439.
- GTP + Cytidine <=> GDP + CMP + H+ in the cytosol. GTP:cytidine 5'-phosphotransferase (EC 2.7.1.-, 2.7.1.48), encoded by brr:C1N80_08300 or sau:SA1439.
- 2',3'-Cyclic CMP + H2O <=> 3'-CMP + H+ in the cytosol. 2',3'-Cyclic CMP 3'-nucleotidohydrolase (EC 3.1.4.16), encoded by suf:SARLGA251_01190 or smus:C7J88_06165 or skl:C7J89_10895.
- H2O + 3'-CMP => Cytidine + Phosphate in the cytosol. 3'-nucleotidase (3'-cMP) (EC 3.1.3.6), encoded by suf:SARLGA251_01190 or smus:C7J88_06165 or skl:C7J89_10895.
- H2O + CMP => Phosphate + Cytidine in the cytosol. Cytidine-5'-Monophosphate Phosphohydrolase (EC 3.1.3.5, 3.1.3.91), encoded by chry:CEY12_02505 or smus:C7J88_06165 or sdp:NCTC12225_02140.
- Orotidylic acid + H+ => CO2 + UMP in the cytosol. ODCase (EC 4.1.1.23), encoded by sac:SACOL1216.
- Hydracrylic acid + NADP <=> 3-Oxopropanoate + NADPH + H+ in the cytosol. 3-Hydroxypropionate:Nadp+ Oxidoreductase (EC 1.1.1.-, 1.1.1.298), encoded by lfa:LFA_0296.
- ATP + CMP + H+ <=> ADP + CDP in the cytosol. Cytidylate Kinase (EC 2.7.4.14, 2.7.4.25), encoded by sau:SA1309.
- ATP + CDP <=> ADP + CTP in the cytosol. ATP:CDP phosphotransferase (EC 2.7.4.6), encoded by sau:SA1301.
- H2O + H+ + Cytosine => NH3 + Uracil in the cytosol. Cytosine aminohydrolase (EC 3.5.4.1), encoded by sfa:Sfla_2548.
- ATP + UDP <=> ADP + UTP in the cytosol. ATP:UDP phosphotransferase (EC 2.7.4.6), encoded by sau:SA1301.
- H2O + ATP + L-Glutamine + UTP => ADP + Phosphate + L-Glutamate + CTP + 2 H+ in the cytosol. CTP synthase (EC 6.3.4.2), encoded by hhm:BN341_18130 or sao:SAOUHSC_02368.
- ATP + NH3 + UTP => ADP + Phosphate + CTP + 2 H+ in the cytosol. Utp:Ammonia Ligase (Adp-Forming) (EC 6.3.4.2), encoded by hhm:BN341_18130 or sao:SAOUHSC_02368.
- 2'-Deoxy-5-hydroxymethylcytidine-5'-diphosphate + ATP <=> 2'-Deoxy-5-hydroxymethylcytidine-5'-triphosphate + ADP in the cytosol. Atp:2'-Deoxy-5-Hydroxymethylcytidine-5'-Diphosphate Phosphotransferase (EC 2.7.4.6), encoded by sau:SA1301.
- H2O + 2 ATP + L-Glutamine + H2CO3 => 2 ADP + Phosphate + L-Glutamate + 2 H+ + Carbamoylphosphate in the cytosol. CARBPSYN-RXN (EC 6.3.5.5), encoded by sas:SAS1137 or sau:SA1045 or haxi:HAALTHF_04080n.
- L-Aspartate + Carbamoylphosphate => Phosphate + H+ + N-Carbamoyl-L-aspartate in the cytosol. ASPCARBTRANS-RXN (EC 2.1.3.2), encoded by sau:SA1043.
- N-Carbamoyl-L-aspartate + H+ <=> S-Dihydroorotate + H2O in the cytosol. Dihydroorotase (EC 3.5.2.3), encoded by sah:SaurJH1_1285.
- O2 + S-Dihydroorotate => Orotate + H2O2 in the cytosol. Dihydroorotate Dehydrogenase (Ambiguous) (EC 1.3.3.1, 1.3.98.1), encoded by sac:SACOL2606.
- NAD + S-Dihydroorotate <=> NADH + H+ + Orotate in the cytosol. (S)-Dihydroorotate:Nad+ Oxidoreductase (EC 1.3.1.14, 1.3.3.2), encoded by metz:METMT2_1214.
- PPi + H+ + Orotidylic acid <=> PRPP + Orotate in the cytosol. OPRT (EC 2.4.2.10), encoded by sac:SACOL1217.
- (2Z)-3-(carbamoylamino)prop-2-eneperoxoic acid + H2O <=> (2Z)-3-aminoprop-2-eneperoxoic acid + H+ + Carbamate in the cytosol. (Z)-3-ureidoacrylate-peracid amidohydrolase (EC 3.5.1.-, 3.5.1.110), encoded by rhz:RHPLAN_37880.
- (2Z)-3-(carbamoylamino)prop-2-enoate + H2O => (2Z)-3-aminoprop-2-enoate + H+ + Carbamate in the cytosol. Ureidoacrylate Amidohydrolase (EC 3.5.1.110), encoded by rhz:RHPLAN_37880.
- dCMP + H2O => Deoxycytidine + Phosphate in the cytosol. 5'-Nucleotidase (Dcmp) (EC 3.1.3.-, 3.1.3.5), encoded by chry:CEY12_02505 or msq:BKP64_14525 or smus:C7J88_06165 or sdp:NCTC12225_02140.
- ATP + Deoxycytidine <=> ADP + H+ + dCMP in the cytosol. ATP:deoxycitidine 5'-phosphotransferase (EC 2.7.1.145, 2.7.1.74), encoded by sac:SACOL0603.

Genes: sau:SA0440, sac:SACOL0309, sah:SaurJH1_1285, fpf:DCC35_03125, sam:MW1368, sphz:E3D81_00260, tnr:Thena_0898, msal:DSM43276_02439, elm:ELI_0642, kyr:CVV65_01460, sau:SA0719, myn:MyAD_13165, oca:OCAR_5358, sar:SAR1440, sam:MW0693, sau:SA0687, pzi:CWO85_01355, suf:SARLGA251_01190, smus:C7J88_06165, skl:C7J89_10895, sam:MW1034, sala:ESZ53_13140, sac:SACOL0357, sao:SAOUHSC_02057, sam:MW2043, chry:CEY12_02505, msq:BKP64_14525, sdp:NCTC12225_02140, sac:SACOL2128, sau:SA1940, sau:SA0131, sac:SACOL1216, brr:C1N80_08300, sau:SA1439, lfa:LFA_0296, sau:SA1309, sau:SA1101, sfa:Sfla_2548, sau:SA1043, sam:MW0288, sau:SA1301, sau:SA1041, sau:SA1914, hhm:BN341_18130, sao:SAOUHSC_02368, sas:SAS1137, sau:SA1045, haxi:HAALTHF_04080n, sac:SACOL2606, metz:METMT2_1214, sau:SA1397, rhz:RHPLAN_37880, sac:SACOL1217, sau:SA1417, sac:SACOL0603

Subsystem: Pyrimidine metabolism